One subsystem of Path2Models BMID000000140445, a genome-scale metabolic model of Puniceispirillum marinum (strain IMCC1322): 35 reactions and 86 genes.
The model assigns no subsystems; reactions are grouped by the KEGG pathway of their KEGG reaction, so a group may be only a fragment of its pathway. Arrows are two-way because the pipeline did not curate directions.

1. D-fructose-1,6-bisphosphate D-glyceraldehyde-3-phosphate-lyase (glycerone-phosphate-forming), EC 4.1.2.13
   D-fructofuranose 1,6-bisphosphate(4-) <=> D-glyceraldehyde 3-phosphate + glycerone phosphate  (intracellular)
   Genes: SAR116_0281 or SAR116_1412 or MetaCyc_GI1I_287_MONOMER or MetaCyc_GI1I_901_MONOMER or MetaCyc_GI1I_983_MONOMER or MetaCyc_GI1I_1214_MONOMER or MetaCyc_GI1I_1432_MONOMER or MetaCyc_GI1I_1533_MONOMER

2. D-Fructose-1,6-bisphosphate 1-phosphohydrolase, EC 3.1.3.11
   H2O + D-fructofuranose 1,6-bisphosphate(4-) <=> beta-D-fructofuranose 6-phosphate(2-) + phosphate  (intracellular)
   Genes: SAR116_1413 or MetaCyc_GI1I_227_MONOMER or MetaCyc_GI1I_1433_MONOMER

3. ATP:D-fructose-6-phosphate 1-phosphotransferase, EC 2.7.1.11
   H(+) + D-fructofuranose 1,6-bisphosphate(4-) + ADP <=> ATP + beta-D-fructofuranose 6-phosphate(2-)  (intracellular)
   Genes: SAR116_1413 or MetaCyc_GI1I_1628_MONOMER

4. 3-Phosphoserine:2-oxoglutarate aminotransferase, EC 2.6.1.52
   2-oxoglutarate + O-phospho-L-serine <=> 3-phospho-hydroxypyruvate + L-glutamate  (intracellular)
   Genes: SAR116_2306 or MetaCyc_GI1I_2336_MONOMER

5. 3-Phospho-D-glycerate:NAD+ 2-oxidoreductase, EC 1.1.1.95
   H(+) + NADH(2-) + 3-phospho-hydroxypyruvate <=> 3-phospho-D-glycerate + NAD(+)  (intracellular)
   Genes: SAR116_1741 or SAR116_2307 or MetaCyc_GI1I_1505_MONOMER or MetaCyc_GI1I_1764_MONOMER or MetaCyc_GI1I_2337_MONOMER or MetaCyc_GI1I_2440_MONOMER

6. 2-Phospho-D-glycerate 2,3-phosphomutase, EC 5.4.2.1, 5.4.2.4
   3-phospho-D-glycerate <=> 2-phospho-D-glycerate  (intracellular)
   Genes: SAR116_1848 or MetaCyc_GI1I_1872_MONOMER or MetaCyc_GI1I_2470_MONOMER

7. 2-phospho-D-glycerate hydro-lyase (phosphoenolpyruvate-forming), EC 4.2.1.11
   H2O + phosphoenolpyruvate <=> 2-phospho-D-glycerate  (intracellular)
   Genes: SAR116_0203 or MetaCyc_GI1I_209_MONOMER

8. ATP:(R)-glycerate 2-phosphotransferase, EC 2.7.1.165, 2.7.1.31
   H(+) + 2-phospho-D-glycerate + ADP <=> D-glycerate + ATP  (intracellular)
   Genes: MetaCyc_GI1I_2506_MONOMER

9. D-Glycerate:NAD+ 2-oxidoreductase, EC 1.1.1.26, 1.1.1.29, 1.1.1.79, 1.1.1.81
   H(+) + NADH(2-) + 3-hydroxypyruvate <=> D-glycerate + NAD(+)  (intracellular)
   Genes: SAR116_1484 or SAR116_2472 or SAR116_1568

10. (S)-malate:NAD+ oxidoreductase, EC 1.1.1.299, 1.1.1.37, 1.1.1.38
   H(+) + NADH(2-) + oxaloacetate <=> NAD(+) + (S)-malate  (intracellular)
   Genes: SAR116_1831 or MetaCyc_GI1I_1855_MONOMER

11. (S)-Malate:CoA ligase (ADP-forming), EC 6.2.1.9
   CoA + ATP + (S)-malate <=> (S)-malyl-CoA + ADP + phosphate  (intracellular)
   Genes: MetaCyc_GI1I_1856_MONOMER

12. (3S)-3-carboxy-3-hydroxypropanoyl-CoA glyoxylate-lyase (acetyl-CoA-forming), EC 4.1.3.24
   acetyl-CoA(4-) + glyoxylate <=> (S)-malyl-CoA  (intracellular)
   Genes: MetaCyc_GI1I_889_MONOMER

13. Formate:NAD+ oxidoreductase, EC 1.2.1.2
   formate + NAD(+) <=> NADH(2-) + CO(2)  (intracellular)
   Genes: SAR116_0082 or MetaCyc_GI1I_83_MONOMER

14. phosphate:oxaloacetate carboxy-lyase (adding phosphate;phosphoenolpyruvate-forming), EC 4.1.1.31
   H(+) + oxaloacetate + phosphate <=> CO(2) + H2O + phosphoenolpyruvate  (intracellular)
   Genes: SAR116_0912

15. carbon-monoxide,water:ferredoxin oxidoreductase, EC 1.2.7.4
   CO(2) + reduced ferredoxin <=> oxidized ferredoxin + H2O + carbon monoxide(1+)  (intracellular)
   Genes: SAR116_1386 or SAR116_1387 or SAR116_2163 or SAR116_2165

16. carbon monoxide dehydrogenase/acetyl-CoA synthase (CODH/ACS), EC 1.2.7.4, 1.2.99.2, 2.1.1.245, 2.3.1.-, 2.3.1.169
   H(+) + acetyl-CoA(4-) + 5,6,7,8-tetrahydromethanopterin(3-) <=> CoA + 5-methyl-5,6,7,8-tetrahydromethanopterin + carbon monoxide(1+)  (intracellular)
   Genes: SAR116_1386 or SAR116_1387 or SAR116_2163 or SAR116_2165

17. pyruvate:ferredoxin 2-oxidoreductase (CoA-acetylating), EC 1.2.7.-, 1.2.7.1
   H(+) + CO(2) + reduced ferredoxin + acetyl-CoA(4-) <=> CoA + oxidized ferredoxin + pyruvate  (intracellular)
   Genes: SAR116_0205 or SAR116_0206 or SAR116_0207 or SAR116_0208 or SAR116_1836

18. ATP:pyruvate,water phosphotransferase, EC 2.7.9.2
   H2O + pyruvate + ATP <=> 2 H(+) + AMP + phosphoenolpyruvate + phosphate  (intracellular)
   Genes: SAR116_1437 or MetaCyc_GI1I_763_MONOMER or MetaCyc_GI1I_2428_MONOMER

19. sulfopyruvate carboxy-lyase, EC 4.1.1.79
   H(+) + 3-sulfonatopyruvate(2-) <=> CO(2) + sulfoacetaldehyde  (intracellular)
   Genes: SAR116_1937 or SAR116_1938 or MetaCyc_GI1I_344_MONOMER or MetaCyc_GI1I_1966_MONOMER or MetaCyc_GI1I_1967_MONOMER

20. formate:NADP+ oxidoreductase, EC 1.2.1.2, 1.2.1.43
   formate + NADP(+) <=> CO(2) + NADPH  (intracellular)
   Genes: SAR116_0082

21. Formylmethanofuran:(acceptor) oxidoreductase, EC 1.2.99.5
   4 H(+) + methanofuranate(4-) + CO(2) + AH2 <=> N-formylmethanofuran(5-) + H2O + an oxidized electron acceptor  (intracellular)
   Genes: MetaCyc_GI1I_14_MONOMER or MetaCyc_GI1I_1732_MONOMER

22. S-(hydroxymethyl)glutathione dehydrogenase, EC 1.-.-.-, 1.1.1.284
   H(+) + NADH(2-) + S-formylglutathionate(1-) <=> S-(hydroxymethyl)glutathione(1-) + NAD(+)  (intracellular)
   Genes: SAR116_2012

23. S-(hydroxymethyl)glutathione synthase, EC 4.4.1.22
   formaldehyde + glutathione <=> S-(hydroxymethyl)glutathione(1-)  (intracellular)

24. methanol:NAD+ oxidoreductase, EC 1.1.1.244
   H(+) + NADH(2-) + formaldehyde <=> methanol + NAD(+)  (intracellular)
   Genes: SAR116_1570

25. Methanol:oxygen oxidereductase, EC 1.1.3.13
   hydrogen peroxide + formaldehyde <=> methanol + dioxygen  (intracellular)
   Genes: SAR116_1570

26. methanol:ferricytochrome-c oxidoreductase, EC 1.1.2.7
   2 H(+) + 2 ferrocytochrome c + formaldehyde <=> methanol + 2 ferricytochrome c  (intracellular)
   Genes: SAR116_1570

27. O-phospho-L-serine phosphohydrolase, EC 3.1.3.2, 3.1.3.26, 3.1.3.3, 3.1.3.8
   H2O + O-phospho-L-serine <=> L-serine + phosphate  (intracellular)
   Genes: SAR116_0715 or MetaCyc_GI1I_729_MONOMER or MetaCyc_GI1I_2564_MONOMER

28. L-Serine:glyoxylate aminotransferase, EC 2.6.1.45
   L-serine + glyoxylate <=> glycine + 3-hydroxypyruvate  (intracellular)
   Genes: SAR116_1214 or SAR116_0161 or MetaCyc_GI1I_1230_MONOMER or MetaCyc_GI1I_2492_MONOMER

29. 5,10-Methylenetetrahydrofolate:glycine hydroxymethyltransferase, EC 2.1.2.1
   (6R)-5,10-methylenetetrahydrofolate + H2O + glycine <=> L-serine + (6S)-5,6,7,8-tetrahydrofolate  (intracellular)
   Genes: SAR116_0161 or SAR116_0074 or SAR116_0235 or SAR116_0916 or SAR116_1344 or SAR116_2172 or MetaCyc_GI1I_166_MONOMER

30. 5,10-methylenetetrahydromethanopterin:glycine hydroxymethyltransferase, EC 2.1.2.-, 2.1.2.1
   H2O + glycine + 5,10-methylenetetrahydromethanopterin(3-) <=> L-serine + 5,6,7,8-tetrahydromethanopterin(3-)  (intracellular)
   Genes: SAR116_0161

31. acetyl-CoA:phosphate acetyltransferase, EC 2.3.1.8
   CoA + acetyl phosphate(2-) <=> acetyl-CoA(4-) + phosphate  (intracellular)
   Genes: SAR116_2025 or MetaCyc_GI1I_266_MONOMER or MetaCyc_GI1I_2054_MONOMER or MetaCyc_GI1I_2069_MONOMER

32. Acetate:CoA ligase (AMP-forming), EC 6.2.1.1
   diphosphate(3-) + AMP + acetyl-CoA(4-) <=> CoA + acetate + ATP  (intracellular)
   Genes: SAR116_1878 or MetaCyc_GI1I_1902_MONOMER

33. ATP:acetate phosphotransferase, EC 2.7.2.1, 2.7.2.15
   acetyl phosphate(2-) + ADP <=> acetate + ATP  (intracellular)
   Genes: MetaCyc_GI1I_1355_MONOMER

34. S-Formylglutathione hydrolase, EC 3.1.2.12
   H2O + S-formylglutathionate(1-) <=> H(+) + formate + glutathione  (intracellular)
   Genes: SAR116_2013 or MetaCyc_GI1I_2042_MONOMER

35. Trimethylamine methyltransferase, EC 2.1.1.247, 2.1.1.250
   methyl-CoM(1-) + dimethylaminium <=> trimethylamine + coenzyme M  (intracellular)
   Genes: SAR116_0069 or SAR116_0545 or SAR116_0785 or SAR116_0944 or SAR116_0945 or SAR116_1058 or SAR116_1182

Subsystem: Methane metabolism